KBase model GCF_000010985.1: Peptidoglycan biosynthesis
Organism: Deferribacter desulfuricans SSM1
7 reactions and 4 genes.
The model file names no subsystems; reactions are grouped by the subsystem or pathway that their identifiers have in BiGG, VMH, KEGG or MetaCyc, so a group may be only a fragment of its pathway.

1. Undecaprenyl-diphosphate phosphohydrolase (rxn03901_c0), EC 3.6.1.27
   H2O + Bactoprenyl diphosphate -> Phosphate + 2 H+ + Undecaprenylphosphate  (cytosol)
   Genes: DEFDS_RS02045

2. UDPMurAc(oyl-L-Ala-D-gamma-Glu-L-Lys-D-Ala-D-Ala):undecaprenyl-phosphate phospho-N-acetylmuramoyl-pentapeptide-transferase (rxn03903_c0), EC 2.7.8.13
   Undecaprenylphosphate + UDPMurAc(oyl-L-Ala-D-gamma-Glu-L-Lys-D-Ala-D-Ala) <-> UMP + MurAc(oyl-L-Ala-D-gamma-Glu-L-Lys-D-Ala-D-Ala)-diphospho- undecaprenol  (cytosol)
   Genes: DEFDS_RS02940

3. UDP-N-acetylmuramoyl-L-alanyl-gamma-D-glutamyl-meso-2,6-diaminopimeloyl-D-alanyl-D-alanine:undecaprenyl-phosphate phospho-N-acetylmuramoyl-pentapeptide-transferase (rxn03904_c0), EC 2.7.8.13
   Undecaprenylphosphate + UDP-N-acetylmuramoyl-L-alanyl-D-glutamyl-6-carboxy-L-lysyl-D-alanyl- D-alanine <-> UMP + Undecaprenyl-diphospho-N-acetylmuramoyl-L-alanyl-D-glutamyl-meso-2-6-diaminopimeloyl-D-alanyl-D-alanine  (cytosol)
   Genes: DEFDS_RS02940

4. UDP-N-acetyl-D-glucosamine:undecaprenyl-diphospho-N-acetylmuramoyl-L-alanyl-gamma-D-glutamyl-meso-2,6-diaminopimeloyl-D-alanyl-D-alanine 4-beta-N-acetylglucosaminlytransferase (rxn03408_c0), EC 2.4.1.227
   UDP-N-acetylglucosamine + Undecaprenyl-diphospho-N-acetylmuramoyl-L-alanyl-D-glutamyl-meso-2-6-diaminopimeloyl-D-alanyl-D-alanine <-> UDP + Undecaprenyl-diphospho-N-acetylmuramoyl--N-acetylglucosamine-L-ala-D-glu-meso-2-6-diaminopimeloyl-D-ala-D-ala  (cytosol)
   Genes: DEFDS_RS02955

5. Undecaprenyl-diphospho-N-acetylmuramoyl-(N-acetylglucosamine)- (rxn03409_c0), EC 6.3.1.2
   ATP + NH3 + Undecaprenyl-diphospho-N-acetylmuramoyl--N-acetylglucosamine-L-ala-D-glu-meso-2-6-diaminopimeloyl-D-ala-D-ala -> ADP + Phosphate + H+ + Undecaprenyl-diphospho-N-acetylmuramoyl-(N-acetylglucosamine)-L-alanyl-D-glutaminyl-meso-2,6-diaminopimeloyl-D-alanyl-D-alanine  (cytosol)
   Genes: DEFDS_RS07410

6. UDP-N-acetyl-D-glucosamine:N-acetyl-alpha-D-muramyl(oyl-L-Ala-gamma-D-Glu-L-Lys-D-Ala-D-Ala)-diphosphoundecaprenol 4-beta-N-acetylglucosaminlytransferase (rxn03933_c0), EC 2.4.1.227
   UDP-N-acetylglucosamine + MurAc(oyl-L-Ala-D-gamma-Glu-L-Lys-D-Ala-D-Ala)-diphospho- undecaprenol <-> UDP + Undecaprenyl-diphospho-N-acetylmuramoyl-(N-acetylglucosamine)-L-alanyl-gamma-D-glutamyl-L-lysyl-D-alanyl-D-alanine  (cytosol)
   Genes: DEFDS_RS02955

7. Undecaprenyl-diphospho-N-acetylmuramoyl-(N-acetylglucosamine)-L-alanyl-gamma-D-glutamyl-L-lysyl-D-alanyl-D-alanine:ammonia ligase (ADP-forming) (rxn03407_c0), EC 6.3.5.-
   ATP + NH3 + Undecaprenyl-diphospho-N-acetylmuramoyl-(N-acetylglucosamine)-L-alanyl-gamma-D-glutamyl-L-lysyl-D-alanyl-D-alanine -> ADP + Phosphate + H+ + Undecaprenyl-diphospho-N-acetylmuramoyl-(N-acetylglucosamine)-L-alanyl-D-isoglutaminyl-L-lysyl-D-alanyl-D-alanine  (cytosol)
   Genes: DEFDS_RS07410